One subsystem of 2702.511 (emmamglass/bacterialvaginosis_interactions), a genome-scale metabolic model of Gardnerella vaginalis: 10 reactions and 10 genes.
The model file names no subsystems; reactions are grouped by the subsystem or pathway that their identifiers have in BiGG, VMH, KEGG or MetaCyc, so a group may be only a fragment of its pathway.
Gene identifiers with a prefix, such as gvg:HMPREF0421_20316, appear to be sequence matches in KEGG and can belong to other species.

1. ATP:L-homoserine O-phosphotransferase, EC 2.7.1.39
   L-Homoserine + ATP -> O-Phospho-L-homoserine + ADP + H+  (cytosol)
   Genes: gvg:HMPREF0421_20316 or gvg:HMPREF0421_20507

2. O-Phospho-L-homoserine phospho-lyase (adding water), EC 4.2.3.1, 4.2.99.2
   H2O + O-Phospho-L-homoserine -> L-Threonine + Phosphate  (cytosol)
   Genes: gvh:HMPREF9231_0704

3. Aspartate Kinase, EC 2.7.2.4
   ATP + L-Aspartate <-> 4-Phospho-L-aspartate + ADP  (cytosol)
   Genes: blo:BL0493 or gvg:HMPREF0421_20042

4. Aspartate-Semialdehyde Dehydrogenase, EC 1.2.1.11
   NADPH + H+ + 4-Phospho-L-aspartate <-> L-Aspartate4-semialdehyde + NADP + Phosphate  (cytosol)
   Genes: gvg:HMPREF0421_20040

5. Homoserine Dehydrogenase, EC 1.1.1.3
   NAD + L-Homoserine <-> NADH + H+ + L-Aspartate4-semialdehyde  (cytosol)
   Genes: gvg:HMPREF0421_20315

6. Homoserine Dehydrogenase, EC 1.1.1.3
   NADP + L-Homoserine <-> NADPH + H+ + L-Aspartate4-semialdehyde  (cytosol)
   Genes: gvg:HMPREF0421_20315

7. L-O-Phosphoserine phosphohydrolase, EC 3.1.3.3
   phosphoserine + H2O -> Phosphate + L-Serine  (cytosol)
   Genes: gvg:HMPREF0421_20795

8. 5,10-Methylenetetrahydrofolate:glycine hydroxymethyltransferase, EC 2.1.2.1
   L-Serine + Tetrahydrofolate <-> H2O + Glycine + 5-10-Methylenetetrahydrofolate  (cytosol)
   Genes: emt:CPZ25_004365

9. L-Serine Ammonia-Lyase, EC 4.2.1.13, 4.3.1.17, 4.3.1.19
   L-Serine -> NH3 + Pyruvate  (cytosol)
   Genes: gvg:HMPREF0421_20456

10. L-Serine Hydro-Lyase [Adding 1-C-(Indol-3-Yl)Glycerol 3-Phosphate; L-Tryptophan And Glyceraldehyde-3-Phosphate-Forming], EC 4.2.1.20
   Indoleglycerol phosphate + L-Serine <-> L-Tryptophan + H2O + Glyceraldehyde3-phosphate  (cytosol)

Genes: gvg:HMPREF0421_20316, gvg:HMPREF0421_20507, blo:BL0493, gvg:HMPREF0421_20042, gvg:HMPREF0421_20040, gvg:HMPREF0421_20315, gvh:HMPREF9231_0704, emt:CPZ25_004365, gvg:HMPREF0421_20456, gvg:HMPREF0421_20795

Subsystem: Glycine, serine and threonine metabolism